KBase model GCF_000157895.3: Reactions with no subsystem (part 2 of 2)
Organism: Mycobacterium kansasii ATCC 12478
256 reactions and 294 genes.

121. 10-methyl-3-oxo-dodecanoyl-ACP:NADP+ oxidoreductase, EC 1.1.1.0
   NADPH + H+ + 10-methyl-3-oxo-dodecanoyl-ACP <-> NADP + 10-methyl-3-hydroxy-dodecanoyl-ACP  (cytosol)
   Genes: MKAN_RS00790 and MKAN_RS09560 and MKAN_RS25670 and MKAN_RS09400 and MKAN_RS10740 and MKAN_RS15990 and fabG and MKAN_RS15015 and MKAN_RS27910 and MKAN_RS23920 and MKAN_RS18670 and MKAN_RS21640 and MKAN_RS18065 and fabG1

122. 10-methyl-3-hydroxy-dodecanoyl-ACP hydro-lyase, EC 4.2.1.0
   10-methyl-3-hydroxy-dodecanoyl-ACP -> H2O + 10-methyl-trans-dodec-2-enoyl-ACP  (cytosol)

123. 10-methyl-trans-dodec-2-enoyl-ACP:NADP+ oxidoreductase (A-specific), EC 1.3.1.0
   NADPH + H+ + 10-methyl-trans-dodec-2-enoyl-ACP -> NADP + 10-methyl-dodecanoyl-ACP  (cytosol)
   Genes: MKAN_RS14945 and MKAN_RS23330

124. 10-methyl-dodecanoyl-ACP:malonyl-[acyl-carrier-protein] C-acyltransferase (decarboxylating), EC 2.3.1.0
   Malonyl-acyl-carrierprotein- + 10-methyl-dodecanoyl-ACP -> CO2 + ACP + 12-methyl-3-oxo-tetra-decanoyl-ACP  (cytosol)
   Genes: MKAN_RS03970 and kasA and MKAN_RS18995 and fabH and kasB

125. 12-methyl-3-oxo-tetra-decanoyl-ACP:NADP+ oxidoreductase, EC 1.1.1.0
   NADPH + H+ + 12-methyl-3-oxo-tetra-decanoyl-ACP <-> NADP + 12-methyl-3-hydroxy-tetra-decanoyl-ACP  (cytosol)
   Genes: MKAN_RS00790 and MKAN_RS09560 and MKAN_RS25670 and MKAN_RS09400 and MKAN_RS10740 and MKAN_RS15990 and fabG and MKAN_RS15015 and MKAN_RS27910 and MKAN_RS23920 and MKAN_RS18670 and MKAN_RS21640 and MKAN_RS18065 and fabG1

126. 12-methyl-3-hydroxy-tetra-decanoyl-ACP hydro-lyase, EC 4.2.1.0
   12-methyl-3-hydroxy-tetra-decanoyl-ACP -> H2O + 12-methyl-trans-tetra-dec-2-enoyl-ACP  (cytosol)

127. 12-methyl-trans-tetra-dec-2-enoyl-ACP:NAD+ oxidoreductase (A-specific), EC 1.3.1.0
   NADH + H+ + 12-methyl-trans-tetra-dec-2-enoyl-ACP -> NAD + 12-methyl-tetra-decanoyl-ACP  (cytosol)
   Genes: inhA

128. 12-methyl-tetra-decanoyl-ACP:malonyl-[acyl-carrier-protein] C-acyltransferase (decarboxylating), EC 2.3.1.0
   Malonyl-acyl-carrierprotein- + 12-methyl-tetra-decanoyl-ACP -> CO2 + ACP + 14-methyl-3-oxo-hexa-decanoyl-ACP  (cytosol)
   Genes: MKAN_RS03970 and kasA and MKAN_RS18995 and fabH and kasB

129. 14-methyl-3-oxo-hexa-decanoyl-ACP:NADP+ oxidoreductase, EC 1.1.1.0
   NADPH + H+ + 14-methyl-3-oxo-hexa-decanoyl-ACP <-> NADP + 14-methyl-3-hydroxy-hexa-decanoyl-ACP  (cytosol)
   Genes: MKAN_RS00790 and MKAN_RS09560 and MKAN_RS25670 and MKAN_RS09400 and MKAN_RS10740 and MKAN_RS15990 and fabG and MKAN_RS15015 and MKAN_RS27910 and MKAN_RS23920 and MKAN_RS18670 and fabG1 and MKAN_RS21640 and MKAN_RS18065

130. 14-methyl-3-hydroxy-hexa-decanoyl-ACP hydro-lyase, EC 4.2.1.0
   14-methyl-3-hydroxy-hexa-decanoyl-ACP -> H2O + 14-methyl-trans-hexa-dec-2-enoyl-ACP  (cytosol)

131. 14-methyl-trans-hexa-dec-2-enoyl-ACP:NADP+ oxidoreductase (A-specific), EC 1.3.1.0
   NADPH + H+ + 14-methyl-trans-hexa-dec-2-enoyl-ACP -> NADP + 14-methyl-hexa-decanoyl-ACP  (cytosol)
   Genes: MKAN_RS14945 and MKAN_RS23330

132. 14-methyl-trans-hexa-dec-2-enoyl-ACP:NAD+ oxidoreductase (A-specific), EC 1.3.1.0
   NADH + H+ + 14-methyl-trans-hexa-dec-2-enoyl-ACP -> NAD + 14-methyl-hexa-decanoyl-ACP  (cytosol)
   Genes: inhA

133. 12-methyl-trans-tetra-dec-2-enoyl-ACP:NADP+ oxidoreductase (A-specific), EC 1.3.1.0
   NADPH + H+ + 12-methyl-trans-tetra-dec-2-enoyl-ACP -> NADP + 12-methyl-tetra-decanoyl-ACP  (cytosol)
   Genes: MKAN_RS14945 and MKAN_RS23330

134. 10-methyl-trans-dodec-2-enoyl-ACP:NAD+ oxidoreductase (A-specific), EC 1.3.1.0
   NADH + H+ + 10-methyl-trans-dodec-2-enoyl-ACP -> NAD + 10-methyl-dodecanoyl-ACP  (cytosol)
   Genes: inhA

135. 8-methyl-trans-dec-2-enoyl-ACP:NADP+ oxidoreductase (A-specific), EC 1.3.1.0
   NADPH + H+ + 8-methyl-trans-dec-2-enoyl-ACP -> NADP + 8-methyl-decanoyl-ACP  (cytosol)
   Genes: MKAN_RS14945 and MKAN_RS23330

136. 6-methyl-trans-oct-2-enoyl-ACP:NADP+ oxidoreductase (A-specific), EC 1.3.1.0
   NADPH + H+ + 6-methyl-trans-oct-2-enoyl-ACP -> NADP + 6-methyl-octanoyl-ACP  (cytosol)
   Genes: MKAN_RS14945 and MKAN_RS23330

137. 4-methyl-trans-hex-2-enoyl-ACP:NAD+ oxidoreductase (A-specific), EC 1.3.1.0
   NADH + H+ + 4-methyl-trans-hex-2-enoyl-ACP -> NAD + 4-methyl-hexanoyl-ACP  (cytosol)
   Genes: inhA

138. citrate hydroxymutase, EC 4.2.1.3
   Citrate <-> Isocitrate  (cytosol)
   Genes: MKAN_RS25955

139. (S,S)-Butane-2,3-diol:NAD+ oxidoreductase
   NAD + (S,S)-2,3-Butanediol <-> NADH + H+ + (S)-Acetoin  (cytosol)
   Genes: MKAN_RS12970

140. carbamate hydro-lyase, EC 4.2.1.104
   H2O + Cyanate -> Carbamate  (cytosol)
   Genes: cynS and cynS

141. DNA replication
   -> DNA replication  (cytosol)
   Genes: dnaG and MKAN_RS12025 and smc and holA and dnaE and ligA and gyrB and pcrA and MKAN_RS14470 and MKAN_RS27215 and MKAN_RS19545 and ligD and MKAN_RS25480 and MKAN_RS16090 and topA and scpB and dnaA and MKAN_RS22025 and MKAN_RS12815 and gyrA and dnaN and MKAN_RS05315

142. rxn12008, EC 2.5.1.-
   Isopentenyldiphosphate + all-trans-Heptaprenyl diphosphate -> PPi + H+ + Farnesylfarnesylgeraniol  (cytosol)
   Genes: grcC1

143. (E)-octaprenyl-diphosphate:isopentenyl-diphosphate octaprenyltranstransferase, EC 2.5.1.-, 2.5.1.84, 2.5.1.85
   Isopentenyldiphosphate + Farnesylfarnesylgeraniol -> PPi + H+ + Solanesyl diphosphate  (cytosol)
   Genes: grcC1

144. aminopeptidase, EC 3.4.13.18
   H2O + gly-asp-L <-> Glycine + L-Aspartate  (cytosol)
   Genes: (map and map) or MKAN_RS02895 or MKAN_RS25280 or pepN

145. Gly-Phe aminopeptidase, EC 3.4.11.2
   H2O + Gly-Phe <-> Glycine + L-Phenylalanine  (cytosol)
   Genes: (map and map) or MKAN_RS02895 or MKAN_RS25280 or pepN

146. aminopeptidase, EC 3.4.13.18
   H2O + L-alanylglycine <-> Glycine + L-Alanine  (cytosol)
   Genes: (map and map) or MKAN_RS02895 or MKAN_RS25280 or pepN

147. Gly-Try aminopeptidase, EC 3.4.11.2
   H2O + Gly-Tyr <-> Glycine + L-Tyrosine  (cytosol)
   Genes: (map and map) or MKAN_RS02895 or MKAN_RS25280 or pepN

148. aminopeptidase, EC 3.4.13.18
   H2O + Gly-Gln <-> Glycine + L-Glutamine  (cytosol)
   Genes: (map and map) or MKAN_RS02895 or MKAN_RS25280 or pepN

149. Gly-Cys aminopeptidase, EC 3.4.11.2
   H2O + Gly-Cys <-> Glycine + L-Cysteine  (cytosol)
   Genes: (map and map) or MKAN_RS02895 or MKAN_RS25280 or pepN

150. methionyl aminopeptidase
   H2O + gly-glu-L <-> L-Glutamate + Glycine  (cytosol)
   Genes: (map and map) or MKAN_RS02895 or MKAN_RS25280 or pepN

151. 10-Formyltetrahydrofolate:L-glutamate ligase (ADP-forming), EC 6.3.2.12, 6.3.2.17
   ATP + L-Glutamate + 10-Formyltetrahydrofolate -> ADP + Phosphate + H+ + 10-Formyl-THF-L-glutamate  (cytosol)
   Genes: folC

152. methionyl aminopeptidase
   H2O + ala-L-glu-L <-> L-Glutamate + L-Alanine  (cytosol)
   Genes: (map and map) or MKAN_RS02895 or MKAN_RS25280 or pepN

153. 4-Hydroxy-L-glutamate:2-oxoglutarate aminotransferase, EC 2.6.1.23
   2-Oxoglutarate + 4-Hydroxy-L-glutamate <-> L-Glutamate + 4-Hydroxy-2-oxoglutarate  (cytosol)
   Genes: MKAN_RS16540 and MKAN_RS03920 and pdxR

154. gamma-glutamyltranspeptidase family protein, EC 2.3.2.2
   L-Glutamate + H+ + L-3-Cyanoalanine -> H2O + CO2 + gamma-Glutamyl-3-aminopropiononitrile  (cytosol)
   Genes: MKAN_RS10665 and MKAN_RS10670

155. methionyl aminopeptidase
   H2O + ala-L-Thr-L <-> L-Alanine + L-Threonine  (cytosol)
   Genes: (map and map) or MKAN_RS02895 or MKAN_RS25280 or pepN

156. aminopeptidase, EC 3.4.13.18
   H2O + Ala-Gln <-> L-Alanine + L-Glutamine  (cytosol)
   Genes: (map and map) or MKAN_RS02895 or MKAN_RS25280 or pepN

157. aminopeptidase, EC 3.4.13.18
   H2O + ala-L-asp-L <-> L-Alanine + L-Aspartate  (cytosol)
   Genes: (map and map) or MKAN_RS02895 or MKAN_RS25280 or pepN

158. aminopeptidase, EC 3.4.13.18
   H2O + Ala-His <-> L-Alanine + L-Histidine  (cytosol)
   Genes: (map and map) or MKAN_RS02895 or MKAN_RS25280 or pepN

159. methionyl aminopeptidase
   H2O + H+ + met-L-ala-L <-> L-Alanine + L-Methionine  (cytosol)
   Genes: (map and map) or MKAN_RS02895 or MKAN_RS25280 or pepN

160. aminopeptidase, EC 3.4.13.18
   H2O + Gly-Met <-> Glycine + L-Methionine  (cytosol)
   Genes: (map and map) or MKAN_RS02895 or MKAN_RS25280 or pepN

161. Gly-Leu aminopeptidase, EC 3.4.11.2
   H2O + Gly-Leu <-> Glycine + L-Leucine  (cytosol)
   Genes: (map and map) or MKAN_RS02895 or MKAN_RS25280 or pepN

162. methionyl aminopeptidase
   H2O + gly-asn-L <-> Glycine + L-Asparagine  (cytosol)
   Genes: (map and map) or MKAN_RS02895 or MKAN_RS25280 or pepN

163. isopentadecanoyl-lipoteichoic acid synthesis (n=24), linked, glucose substituted, EC 2.4.1.52
   24 UDP-glucose + Isopentadecanoyllipoteichoic acid (n=24), linked, unsubstituted <-> 24 UDP + Isopentadecanoyllipoteichoic acid (n=24), linked, glucose substituted  (cytosol)
   Genes: pimB

164. 14-methyl-trans-pentadec-2-enoyl-ACP:NADP+ oxidoreductase (A-specific), EC 1.3.1.0
   NADPH + H+ + 14-methyl-trans-pentadec-2-enoyl-ACP -> NADP + 14-methyl-pentadecanoyl-ACP  (cytosol)
   Genes: MKAN_RS14945 and MKAN_RS23330

165. 10-methyl-trans-undec-2-enoyl-ACP:NADP+ oxidoreductase (A-specific), EC 1.3.1.0
   NADPH + H+ + 10-methyl-trans-undec-2-enoyl-ACP -> NADP + 10-methyl-undecanoyl-ACP  (cytosol)
   Genes: MKAN_RS14945 and MKAN_RS23330

166. 10-methyl-undecanoyl-ACP:malonyl-[acyl-carrier-protein] C-acyltransferase (decarboxylating), EC 2.3.1.0
   Malonyl-acyl-carrierprotein- + 10-methyl-undecanoyl-ACP -> CO2 + ACP + 12-methyl-3-oxo-tridecanoyl-ACP  (cytosol)
   Genes: MKAN_RS03970 and kasA and MKAN_RS18995 and fabH and kasB

167. 12-methyl-3-oxo-tridecanoyl-ACP:NADP+ oxidoreductase, EC 1.1.1.0
   NADPH + H+ + 12-methyl-3-oxo-tridecanoyl-ACP <-> NADP + 12-methyl-3-hydroxy-tridecanoyl-ACP  (cytosol)
   Genes: MKAN_RS00790 and MKAN_RS09560 and MKAN_RS25670 and MKAN_RS09400 and MKAN_RS10740 and MKAN_RS15990 and fabG and MKAN_RS15015 and MKAN_RS27910 and MKAN_RS23920 and MKAN_RS18670 and MKAN_RS21640 and MKAN_RS18065 and fabG1

168. NAD kinase (dTTP), EC 2.7.1.23
   NAD + TTP <-> NADP + H+ + dTDP  (cytosol)
   Genes: MKAN_RS27075

169. palmitoyl-lipoteichoic acid synthesis (n=24), linked, N-acetylglucosamine substituted, EC 2.7.8.-
   24 UDP-N-acetylglucosamine + Palmitoyllipoteichoic acid (n=24), linked, unsubstituted <-> 24 UDP + Palmitoyllipoteichoic acid (n=24), linked, N-acetyl-D-glucosamine  (cytosol)
   Genes: rfe

170. methionyl aminopeptidase
   H2O + gly-pro-L -> Glycine + L-Proline  (cytosol)
   Genes: (map and map) or MKAN_RS02895 or MKAN_RS25280 or pepN

171. (S)-2-methylbutanoyl-CoA:oxygen 2,3-oxidoreductase, EC 1.3.99.2
   O2 + 2 2-Methylbutyryl-CoA -> 2 H2O + 2 Tiglyl-CoA  (cytosol)
   Genes: (MKAN_RS09570 and MKAN_RS23800 and MKAN_RS11145 and MKAN_RS21360 and MKAN_RS16100 and MKAN_RS24120 and MKAN_RS15145 and MKAN_RS09100 and MKAN_RS08495 and MKAN_RS04130 and MKAN_RS15805 and MKAN_RS19020 and fadE16 and MKAN_RS11480) or (MKAN_RS09495 and MKAN_RS05830 and ipdE2 and MKAN_RS05850 and MKAN_RS01560 and MKAN_RS07335 and MKAN_RS05705 and MKAN_RS09610 and MKAN_RS11615 and MKAN_RS11475 and MKAN_RS15350 and MKAN_RS07330 and MKAN_RS13245 and MKAN_RS27725 and MKAN_RS20150 and MKAN_RS05785 and MKAN_RS05610)

172. FACOAL150(anteiso), EC 6.2.1.3
   ATP + CoA + fa4 -> PPi + AMP + fa4coa  (cytosol)
   Genes: MKAN_RS06785 and MKAN_RS14950 and fadD5 and MKAN_RS25565 and MKAN_RS05560 and MKAN_RS21900 and MKAN_RS20590 and MKAN_RS13085 and MKAN_RS22845 and MKAN_RS14790 and MKAN_RS24695 and MKAN_RS16865 and MKAN_RS23990 and MKAN_RS27745 and MKAN_RS26240 and MKAN_RS24585 and MKAN_RS06850 and MKAN_RS27590 and MKAN_RS15000 and fadD4 and fadD6 and fadD1 and MKAN_RS10550 and MKAN_RS23900 and MKAN_RS08040 and MKAN_RS08140 and MKAN_RS03565 and MKAN_RS05630 and fadD26 and MKAN_RS03620 and fadD17 and MKAN_RS25675 and fadD12 and MKAN_RS19650 and MKAN_RS15865 and fadD3 and MKAN_RS21010 and MKAN_RS05410 and MKAN_RS09195 and MKAN_RS03615 and MKAN_RS09260 and MKAN_RS08020 and MKAN_RS24715 and MKAN_RS11185 and fadD2 and fadD28 and MKAN_RS01000 and car and fadD11 and fadD8 and MKAN_RS05795 and MKAN_RS20980 and MKAN_RS02745

173. 8-methyl-trans-non-2-enoyl-ACP:NADP+ oxidoreductase (A-specific), EC 1.3.1.0
   NADPH + H+ + 8-methyl-trans-non-2-enoyl-ACP -> NADP + 8-methyl-nonanoyl-ACP  (cytosol)
   Genes: MKAN_RS14945 and MKAN_RS23330

174. 8-methyl-nonanoyl-ACP:malonyl-[acyl-carrier-protein] C-acyltransferase (decarboxylating), EC 2.3.1.0
   Malonyl-acyl-carrierprotein- + 8-methyl-nonanoyl-ACP -> CO2 + ACP + 10-methyl-3-oxo-undecanoyl-ACP  (cytosol)
   Genes: MKAN_RS03970 and kasA and MKAN_RS18995 and fabH and kasB

175. 10-methyl-3-oxo-undecanoyl-ACP:NADP+ oxidoreductase, EC 1.1.1.0
   NADPH + H+ + 10-methyl-3-oxo-undecanoyl-ACP <-> NADP + 10-methyl-3-hydroxy-undecanoyl-ACP  (cytosol)
   Genes: MKAN_RS00790 and MKAN_RS09560 and MKAN_RS25670 and MKAN_RS09400 and MKAN_RS10740 and MKAN_RS15990 and fabG and MKAN_RS15015 and MKAN_RS27910 and MKAN_RS23920 and MKAN_RS18670 and MKAN_RS21640 and MKAN_RS18065 and fabG1

176. 6-methyl-trans-hept-2-enoyl-ACP:NADP+ oxidoreductase (A-specific), EC 1.3.1.0
   NADPH + H+ + 6-methyl-trans-hept-2-enoyl-ACP -> NADP + 6-methyl-heptanoyl-ACP  (cytosol)
   Genes: MKAN_RS14945 and MKAN_RS23330

177. 6-methyl-heptanoyl-ACP:malonyl-[acyl-carrier-protein] C-acyltransferase (decarboxylating), EC 2.3.1.0
   Malonyl-acyl-carrierprotein- + 6-methyl-heptanoyl-ACP -> CO2 + ACP + 8-methyl-3-oxo-nonanoyl-ACP  (cytosol)
   Genes: MKAN_RS03970 and kasA and MKAN_RS18995 and fabH and kasB

178. 8-methyl-3-oxo-nonanoyl-ACP:NADP+ oxidoreductase, EC 1.1.1.0
   NADPH + H+ + 8-methyl-3-oxo-nonanoyl-ACP <-> NADP + 8-methyl-3-hydroxy-nonanoyl-ACP  (cytosol)
   Genes: MKAN_RS00790 and MKAN_RS09560 and MKAN_RS25670 and MKAN_RS09400 and MKAN_RS10740 and MKAN_RS15990 and fabG and MKAN_RS15015 and MKAN_RS27910 and MKAN_RS23920 and MKAN_RS18670 and MKAN_RS21640 and MKAN_RS18065 and fabG1

179. anteisopentadecanoyl-lipoteichoic acid synthesis (n=24), linked, N-acetylglucosamine substituted, EC 2.7.8.-
   24 UDP-N-acetylglucosamine + Anteisopentadecanoyllipoteichoic acid (n=24), linked, unsubstituted <-> 24 UDP + Anteisopentadecanoyllipoteichoic acid (n=24), linked, N-acetyl-D-glucosamine  (cytosol)
   Genes: rfe

180. NCAIR synthetase and NCAIR mutase
   ATP + H2CO3 + AIR -> ADP + Phosphate + H+ + 5'-Phosphoribosyl-4-carboxy-5-aminoimidazole  (cytosol)
   Genes: MKAN_RS20140 and purE

181. FMN-dependent monooxygenase (hexanesulfonate)
   O2 + FMNH2 + hexanesulfonate -> H2O + FMN + H+ + Sulfite + hexanal  (cytosol)
   Genes: MKAN_RS17695

182. sulphite reductase, EC 1.8.7.1
   3 H2O + H2S + 3 Oxidizedferredoxin <-> 6 H+ + Sulfite + 3 Reducedferredoxin  (cytosol)
   Genes: MKAN_RS03710

183. pyruvate ferredoxin oxidoreductase, EC 1.2.7.1
   CO2 + Acetyl-CoA + H+ + Reducedferredoxin <-> CoA + Pyruvate + Oxidizedferredoxin  (cytosol)
   Genes: nifJ

184. 2-Acetolactate pyruvate-lyase (carboxylating), EC 2.2.1.6
   TPP + ALCTT <-> Pyruvate + 2-Hydroxyethyl-ThPP  (cytosol)
   Genes: MKAN_RS24555 and MKAN_RS22455 and ilvN

185. (S)-2-Aceto-2-hydroxybutanoate pyruvate-lyase (carboxylating), EC 2.2.1.6
   2-Oxobutyrate + 2-Hydroxyethyl-ThPP <-> TPP + 2-Aceto-2-hydroxybutanoate  (cytosol)
   Genes: MKAN_RS24555 and MKAN_RS22455 and ilvN

186. 14-methyl-trans-pentadec-2-enoyl-ACP:NAD+ oxidoreductase (A-specific), EC 1.3.1.0
   NADH + H+ + 14-methyl-trans-pentadec-2-enoyl-ACP -> NAD + 14-methyl-pentadecanoyl-ACP  (cytosol)
   Genes: inhA

187. 4-amino-5-hydroxymethyl-2-methylpyrimidine synthetase
   H2O + AIR <-> 0.5 O2 + Phosphate + H+ + Glycolaldehyde + Toxopyrimidine  (cytosol)
   Genes: thiC

188. Acetyl-CoA:carbon-dioxide ligase (ADP-forming), EC 6.4.1.2
   Acetyl-CoA + Carboxybiotin-carboxyl-carrier protein -> Malonyl-CoA + Holo-[carboxylase]  (cytosol)
   Genes: MKAN_RS08930

189. 10-methyl-trans-undec-2-enoyl-ACP:NAD+ oxidoreductase (A-specific), EC 1.3.1.0
   NADH + H+ + 10-methyl-trans-undec-2-enoyl-ACP -> NAD + 10-methyl-undecanoyl-ACP  (cytosol)
   Genes: inhA

190. 6-methyl-trans-hept-2-enoyl-ACP:NAD+ oxidoreductase (A-specific), EC 1.3.1.0
   NADH + H+ + 6-methyl-trans-hept-2-enoyl-ACP -> NAD + 6-methyl-heptanoyl-ACP  (cytosol)
   Genes: inhA

191. guanylate kinase (GMP:dATP)
   H+ + dATP + GMP <-> GDP + dADP  (cytosol)
   Genes: gmk

192. RNA transcription
   -> RNA transcription  (cytosol)
   Genes: MKAN_RS19125 and MKAN_RS18595 and rpoB and MKAN_RS14030 and MKAN_RS24220 and trmD and rnc and nusA and rnpA

193. Ferrocytochrome-c:oxygen oxidoreductase, EC 1.7.2.1, 1.9.3.1
   O2 + 4 H+ + 4 Cytochrome c2+ <-> 2 H2O + 4 Cytochrome c3+  (cytosol)
   Genes: MKAN_RS00945 or ctaC or (ctaD and ctaD and ctaD) or (ctaE and MKAN_RS09305)

194. aldehyde dehydrogenase (aminoacetaldehyde, NAD)
   H2O + NAD + Aminoacetaldehyde -> NADH + Glycine + 2 H+  (cytosol)
   Genes: MKAN_RS05540 and MKAN_RS21800 and MKAN_RS15315 and MKAN_RS10745 and MKAN_RS09395 and MKAN_RS07300 and exaC and MKAN_RS13060 and MKAN_RS03080 and MKAN_RS03625 and MKAN_RS15885

195. aminopeptidase, EC 3.4.13.18
   H2O + Ala-Leu -> L-Alanine + L-Leucine  (cytosol)
   Genes: (map and map) or MKAN_RS02895 or MKAN_RS25280 or pepN

196. myristoyl-lipoteichoic acid synthesis (n=24), linked, glucose substituted, EC 2.4.1.52
   24 UDP-glucose + Myristoyllipoteichoic acid (n=24), linked, unsubstituted <-> 24 UDP + Myristoyllipoteichoic acid (n=24), linked, glucose substituted  (cytosol)
   Genes: pimB

197. FACOAL170(anteiso), EC 6.2.1.3
   ATP + CoA + fa12 -> PPi + AMP + fa12coa  (cytosol)
   Genes: MKAN_RS06785 and MKAN_RS14950 and fadD5 and MKAN_RS05560 and MKAN_RS21900 and MKAN_RS25565 and MKAN_RS13085 and MKAN_RS22845 and MKAN_RS14790 and MKAN_RS24695 and MKAN_RS16865 and MKAN_RS24585 and MKAN_RS27745 and MKAN_RS26240 and MKAN_RS23990 and MKAN_RS06850 and MKAN_RS27590 and MKAN_RS15000 and fadD4 and fadD6 and fadD1 and MKAN_RS10550 and MKAN_RS08040 and MKAN_RS23900 and MKAN_RS08140 and MKAN_RS03565 and MKAN_RS05630 and fadD26 and MKAN_RS03620 and fadD17 and MKAN_RS25675 and fadD12 and MKAN_RS19650 and MKAN_RS15865 and fadD3 and MKAN_RS21010 and MKAN_RS05410 and MKAN_RS09195 and MKAN_RS03615 and MKAN_RS24715 and MKAN_RS08020 and MKAN_RS09260 and MKAN_RS11185 and fadD2 and MKAN_RS01000 and fadD28 and car and fadD11 and MKAN_RS05795 and MKAN_RS20590 and fadD8 and MKAN_RS20980 and MKAN_RS02745

198. Protein biosynthesis
   -> Protein biosynthesis  (cytosol)
   Genes: leuS and trpS and alaS and rplV and rplR and rplJ and rpsB and rplW and rplC and ileS and rpsI and gatB and gatC and fmt and rplT and pheT and rpsS and rpsE and rpsO and argS and rplU and rpsG and rpmD and gatA and rplD and rpsL and rplE and rpsH and metG and rplA and rpmG and rpmA and rpmF and rplQ and lysS and rplN and rplO and rpmC and gltX and rpmB and rplI and rpsF and rpsC and MKAN_RS05150 and rpmI and rpsJ and rplX and rplM and MKAN_RS18845 and rpsQ and thrS and rpsT and rplS and pheS and cysS and rplL and aspS and rplP and rpsM and rplB and tyrS and serS and rpsP and hisS and rpmE and rplF and rpsK and rpsD and tilS and rpsR

199. Octodecanoyl-ACP:NADP+ oxidoreductase (A-specific), EC 1.3.1.0
   NADPH + H+ + trans-Octodec-2-enoyl-ACP -> NADP + Octodecanoyl-ACP  (cytosol)
   Genes: MKAN_RS14945 and MKAN_RS23330

200. 4-methyl-trans-pent-2-enoyl-ACP:NADP+ oxidoreductase (A-specific), EC 1.3.1.0
   NADPH + H+ + 4-methyl-trans-pent-2-enoyl-ACP -> NADP + 4-methyl-pentanoyl-ACP  (cytosol)
   Genes: MKAN_RS14945 and MKAN_RS23330

201. 4-methyl-pentanoyl-ACP:malonyl-[acyl-carrier-protein] C-acyltransferase (decarboxylating), EC 2.3.1.0
   Malonyl-acyl-carrierprotein- + 4-methyl-pentanoyl-ACP -> CO2 + ACP + 6-methyl-3-oxo-heptanoyl-ACP  (cytosol)
   Genes: MKAN_RS03970 and kasA and MKAN_RS18995 and fabH and kasB

202. 6-methyl-3-oxo-heptanoyl-ACP:NADP+ oxidoreductase, EC 1.1.1.0
   NADPH + H+ + 6-methyl-3-oxo-heptanoyl-ACP <-> NADP + 6-methyl-3-hydroxy-heptanoyl-ACP  (cytosol)
   Genes: MKAN_RS00790 and MKAN_RS09560 and MKAN_RS25670 and MKAN_RS09400 and MKAN_RS10740 and MKAN_RS15990 and fabG and MKAN_RS15015 and MKAN_RS27910 and MKAN_RS23920 and MKAN_RS18670 and fabG1 and MKAN_RS21640 and MKAN_RS18065

203. 12-methyl-trans-tridec-2-enoyl-ACP:NADP+ oxidoreductase (A-specific), EC 1.3.1.0
   NADPH + H+ + 12-methyl-trans-tridec-2-enoyl-ACP -> NADP + 12-methyl-tridecanoyl-ACP  (cytosol)
   Genes: MKAN_RS14945 and MKAN_RS23330

204. 12-methyl-tridecanoyl-ACP:malonyl-[acyl-carrier-protein] C-acyltransferase (decarboxylating), EC 2.3.1.0
   Malonyl-acyl-carrierprotein- + 12-methyl-tridecanoyl-ACP -> CO2 + ACP + 14-methyl-3-oxo-pentadecanoyl-ACP  (cytosol)
   Genes: MKAN_RS03970 and kasA and MKAN_RS18995 and fabH and kasB

205. 14-methyl-3-oxo-pentadecanoyl-ACP:NADP+ oxidoreductase, EC 1.1.1.0
   NADPH + H+ + 14-methyl-3-oxo-pentadecanoyl-ACP <-> NADP + 14-methyl-3-hydroxy-pentadecanoyl-ACP  (cytosol)
   Genes: MKAN_RS00790 and MKAN_RS09560 and MKAN_RS25670 and MKAN_RS09400 and MKAN_RS10740 and MKAN_RS15990 and fabG and MKAN_RS15015 and MKAN_RS27910 and MKAN_RS23920 and MKAN_RS18670 and MKAN_RS21640 and MKAN_RS18065 and fabG1

206. FMNH2-dependent monooxygenase (butanesulfonate), EC 1.14.14.5
   O2 + FMNH2 + butanesulfonate -> H2O + FMN + H+ + Sulfite + Butanal  (cytosol)
   Genes: MKAN_RS17695

207. acyl-CoA dehydrogenase (decanoyl-CoA)
   NADH + H+ + (2E)-Decenoyl-CoA -> NAD + Decanoyl-CoA  (cytosol)
   Genes: MKAN_RS09570 and MKAN_RS23800 and MKAN_RS11145 and MKAN_RS16100 and MKAN_RS21360 and MKAN_RS24120 and MKAN_RS15145 and MKAN_RS09100 and MKAN_RS08495 and MKAN_RS04130 and MKAN_RS15805 and MKAN_RS19020 and fadE16 and MKAN_RS11480

208. anteisopentadecanoyl-lipoteichoic acid synthesis (n=24), linked, glucose substituted, EC 2.4.1.52
   24 UDP-glucose + Anteisopentadecanoyllipoteichoic acid (n=24), linked, unsubstituted <-> 24 UDP + Anteisopentadecanoyllipoteichoic acid (n=24), linked, glucose substituted  (cytosol)
   Genes: pimB

209. 2-Acetolactate methylmutase, EC 5.4.99.3
   ALCTT <-> 2-Oxo-3-hydroxyisovalerate  (cytosol)
   Genes: ilvC

210. 3-Oxooctodecanoyl-ACP:malonyl-[acyl-carrier-protein] C-acyltransferase (decarboxylating), EC 2.3.1.0
   hexadecanoyl-acp + Malonyl-acyl-carrierprotein- -> CO2 + ACP + 3-Oxooctodecanoyl-ACP  (cytosol)
   Genes: MKAN_RS03970 and kasA and MKAN_RS18995 and fabH and kasB

211. 3-Hydroxyoctodecanoyl-ACP:NADP+ oxidoreductase, EC 1.1.1.0
   NADPH + H+ + 3-Oxooctodecanoyl-ACP <-> NADP + 3-Hydroxyoctodecanoyl-ACP  (cytosol)
   Genes: MKAN_RS00790 and MKAN_RS09560 and MKAN_RS25670 and MKAN_RS09400 and MKAN_RS10740 and MKAN_RS15990 and fabG and MKAN_RS15015 and MKAN_RS27910 and MKAN_RS21640 and MKAN_RS23920 and fabG1 and MKAN_RS18670 and MKAN_RS18065

212. isopentadecanoyl-lipoteichoic acid synthesis (n=24), linked, N-acetylglucosamine substituted, EC 2.7.8.-
   24 UDP-N-acetylglucosamine + Isopentadecanoyllipoteichoic acid (n=24), linked, unsubstituted <-> 24 UDP + Isopentadecanoyllipoteichoic acid (n=24), linked, N-acetyl-D-glucosamine  (cytosol)
   Genes: rfe

213. rxn04132
   H2O + 5-Hydroxyisourate -> CO2 + H+ + (R)-Allantoin  (cytosol)

214. D-mannose-6-phosphate aldose-ketose-isomerase, EC 5.3.1.8
   D-mannose-6-phosphate <-> D-fructose-6-phosphate  (cytosol)
   Genes: manA and MKAN_RS27265

215. D-glucose-6-phosphate aldose-ketose-isomerase, EC 5.3.1.9
   D-glucose-6-phosphate <-> D-fructose-6-phosphate  (cytosol)
   Genes: pgi

216. FACOAL140(ISO), EC 6.2.1.3
   ATP + CoA + fa1 -> PPi + AMP + fa1coa  (cytosol)
   Genes: MKAN_RS06785 and MKAN_RS14950 and fadD5 and MKAN_RS05560 and MKAN_RS21900 and MKAN_RS25565 and MKAN_RS13085 and MKAN_RS22845 and MKAN_RS14790 and MKAN_RS24695 and MKAN_RS16865 and MKAN_RS24585 and MKAN_RS27745 and MKAN_RS26240 and MKAN_RS23990 and MKAN_RS06850 and MKAN_RS27590 and MKAN_RS15000 and fadD4 and fadD6 and fadD1 and MKAN_RS10550 and MKAN_RS08040 and MKAN_RS23900 and MKAN_RS08140 and MKAN_RS03565 and MKAN_RS05630 and fadD26 and MKAN_RS03620 and fadD17 and MKAN_RS25675 and fadD12 and MKAN_RS19650 and MKAN_RS15865 and fadD3 and MKAN_RS21010 and MKAN_RS05410 and MKAN_RS09195 and MKAN_RS03615 and MKAN_RS24715 and MKAN_RS08020 and MKAN_RS09260 and MKAN_RS11185 and fadD2 and MKAN_RS01000 and fadD28 and car and fadD11 and MKAN_RS05795 and MKAN_RS20590 and fadD8 and MKAN_RS20980 and MKAN_RS02745

217. isotetradecanoyl-lipoteichoic acid synthesis (n=24), linked, glucose substituted, EC 2.4.1.52
   24 UDP-glucose + Isotetradecanoyllipoteichoic acid (n=24), linked, unsubstituted <-> 24 UDP + Isotetradecanoyllipoteichoic acid (n=24), linked, glucose substituted  (cytosol)
   Genes: pimB

218. beta-glucosidase (methyl-alpha-D-glucoside), EC 3.2.1.21
   H2O + alpha-Methyl-D-glucoside <-> D-Glucose + Methanol  (cytosol)
   Genes: MKAN_RS27445 and MKAN_RS15585

219. beta-glucosidase, EC 3.2.1.21
   H2O + beta-Methylglucoside <-> D-Glucose + Methanol  (cytosol)
   Genes: MKAN_RS27445 and MKAN_RS15585

220. Nitrous-oxide:(acceptor) oxidoreductase (NO-forming), EC 1.7.99.7
   Quinol + 2 NO <-> H2O + Chinone + Nitrous oxide  (cytosol)
   Genes: MKAN_RS21400

221. 4-methyl-trans-pent-2-enoyl-ACP:NAD+ oxidoreductase (A-specific), EC 1.3.1.0
   NADH + H+ + 4-methyl-trans-pent-2-enoyl-ACP -> NAD + 4-methyl-pentanoyl-ACP  (cytosol)
   Genes: inhA

222. 12-methyl-trans-tridec-2-enoyl-ACP:NAD+ oxidoreductase (A-specific), EC 1.3.1.0
   NADH + H+ + 12-methyl-trans-tridec-2-enoyl-ACP -> NAD + 12-methyl-tridecanoyl-ACP  (cytosol)
   Genes: inhA

223. glycerol-3-phosphate: acyl-coa acyltransferase (16:0), EC 2.3.1.15
   H+ + Glycerol-3-phosphate + Palmitoyl-CoA -> CoA + 1-hexadecanoyl-sn-glycerol 3-phosphate  (cytosol)
   Genes: MKAN_RS26435 and MKAN_RS05320

224. palmitoyl-1-acylglycerol-3-phosphate O-acyltransferase, EC 2.3.1.51
   Palmitoyl-CoA + 1-hexadecanoyl-sn-glycerol 3-phosphate -> CoA + 1,2-dihexadecanoyl-sn-glycerol 3-phosphate  (cytosol)
   Genes: MKAN_RS13600 and MKAN_RS05325 and MKAN_RS13610 and MKAN_RS22350 and MKAN_RS13605 and MKAN_RS02720

225. 4a-hydroxytetrahydrobiopterin hydro-lyase, EC 4.2.1.96
   4a-Hydroxytetrahydrobiopterin <-> H2O + Dihydrobiopterin  (cytosol)
   Genes: MKAN_RS07030

226. FACOAL170(ISO), EC 6.2.1.3
   ATP + CoA + fa11 -> PPi + AMP + fa11coa  (cytosol)
   Genes: MKAN_RS06785 and MKAN_RS14950 and fadD5 and MKAN_RS05560 and MKAN_RS21900 and MKAN_RS25565 and MKAN_RS13085 and MKAN_RS22845 and MKAN_RS14790 and MKAN_RS24695 and MKAN_RS16865 and MKAN_RS24585 and MKAN_RS27745 and MKAN_RS26240 and MKAN_RS23990 and MKAN_RS06850 and MKAN_RS27590 and MKAN_RS15000 and fadD4 and fadD6 and fadD1 and MKAN_RS10550 and MKAN_RS08040 and MKAN_RS23900 and MKAN_RS08140 and MKAN_RS03565 and MKAN_RS05630 and fadD26 and MKAN_RS03620 and fadD17 and MKAN_RS25675 and fadD12 and MKAN_RS19650 and MKAN_RS15865 and fadD3 and MKAN_RS21010 and MKAN_RS05410 and MKAN_RS09195 and MKAN_RS03615 and MKAN_RS24715 and MKAN_RS08020 and MKAN_RS09260 and MKAN_RS11185 and fadD2 and MKAN_RS01000 and fadD28 and car and fadD11 and MKAN_RS05795 and MKAN_RS20590 and fadD8 and MKAN_RS20980 and MKAN_RS02745

227. isohexadecanoyl-lipoteichoic acid synthesis (n=24), linked, glucose substituted, EC 2.4.1.52
   24 UDP-glucose + Isohexadecanoyllipoteichoic acid (n=24), linked, unsubstituted <-> 24 UDP + Isohexadecanoyllipoteichoic acid (n=24), linked, glucose substituted  (cytosol)
   Genes: pimB

228. FACOAL150(ISO), EC 6.2.1.3
   ATP + CoA + fa3 -> PPi + AMP + fa3coa  (cytosol)
   Genes: MKAN_RS06785 and MKAN_RS14950 and fadD5 and MKAN_RS05560 and MKAN_RS21900 and MKAN_RS25565 and MKAN_RS13085 and MKAN_RS22845 and MKAN_RS14790 and MKAN_RS24695 and MKAN_RS16865 and MKAN_RS23990 and MKAN_RS27745 and MKAN_RS26240 and MKAN_RS24585 and MKAN_RS06850 and MKAN_RS27590 and MKAN_RS15000 and fadD4 and fadD6 and fadD1 and MKAN_RS10550 and MKAN_RS23900 and MKAN_RS08040 and MKAN_RS08140 and MKAN_RS03565 and MKAN_RS05630 and fadD26 and MKAN_RS03620 and fadD17 and MKAN_RS25675 and fadD12 and MKAN_RS19650 and MKAN_RS15865 and fadD3 and MKAN_RS21010 and MKAN_RS05410 and MKAN_RS09195 and MKAN_RS03615 and MKAN_RS24715 and MKAN_RS08020 and MKAN_RS09260 and MKAN_RS11185 and fadD2 and fadD28 and MKAN_RS01000 and car and fadD11 and MKAN_RS05795 and MKAN_RS20590 and fadD8 and MKAN_RS20980 and MKAN_RS02745

229. Dihydrolipoamide:NAD+ oxidoreductase, EC 1.8.1.4
   NAD + Dihydrolipoamide <-> NADH + H+ + Lipoamide  (cytosol)
   Genes: MKAN_RS19940 and lpdA

230. isohexadecanoyl-lipoteichoic acid synthesis (n=24), linked, N-acetylglucosamine substituted, EC 2.7.8.-
   24 UDP-N-acetylglucosamine + Isohexadecanoyllipoteichoic acid (n=24), linked, unsubstituted <-> 24 UDP + Isohexadecanoyllipoteichoic acid (n=24), linked, N-acetyl-D-glucosamine  (cytosol)
   Genes: rfe

231. 8-methyl-trans-non-2-enoyl-ACP:NAD+ oxidoreductase (A-specific), EC 1.3.1.0
   NADH + H+ + 8-methyl-trans-non-2-enoyl-ACP -> NAD + 8-methyl-nonanoyl-ACP  (cytosol)
   Genes: inhA

232. 1,4-alpha-glucan-branching enzyme
   Phosphate + Glycogen <-> Glucose-1-phosphate + glycogen(n-1)  (cytosol)
   Genes: MKAN_RS27465 and glgP

233. acyl-CoA dehydrogenase (dodecanoyl-CoA)
   NADH + H+ + (2E)-Dodecenoyl-CoA -> NAD + Lauroyl-CoA  (cytosol)
   Genes: MKAN_RS09570 and MKAN_RS23800 and MKAN_RS11145 and MKAN_RS21360 and MKAN_RS16100 and MKAN_RS24120 and MKAN_RS15145 and MKAN_RS09100 and MKAN_RS08495 and MKAN_RS04130 and MKAN_RS15805 and MKAN_RS19020 and fadE16 and MKAN_RS11480

234. rxn04133
   H2O + 5-Hydroxyisourate -> CO2 + H+ + Allantoin  (cytosol)

235. myristoyl-lipoteichoic acid synthesis (n=24), linked, N-acetylglucosamine substituted, EC 2.7.8.-
   24 UDP-N-acetylglucosamine + Myristoyllipoteichoic acid (n=24), linked, unsubstituted <-> 24 UDP + Myristoyllipoteichoic acid (n=24), linked, N-acetyl-D-glucosamine  (cytosol)
   Genes: rfe

236. Cystathionine L-homocysteine-lyase (deaminating), EC 4.4.1.8
   H2O + Cystathionine -> NH3 + Pyruvate + Homocysteine  (cytosol)
   Genes: MKAN_RS03900

237. trans-Octodec-2-enoyl-ACP:NAD+ oxidoreductase (A-specific), EC 1.3.1.0
   NADH + H+ + trans-Octodec-2-enoyl-ACP -> NAD + Octodecanoyl-ACP  (cytosol)
   Genes: inhA

238. 2-Methylpropanoyl-CoA:oxygen 2,3-oxidoreductase, EC 1.3.99.2
   O2 + 2 Isobutyryl-CoA -> 2 H2O + 2 Methacrylyl-CoA  (cytosol)
   Genes: MKAN_RS09495 and MKAN_RS05830 and ipdE2 and MKAN_RS05850 and MKAN_RS01560 and MKAN_RS07335 and MKAN_RS05705 and MKAN_RS09610 and MKAN_RS11615 and MKAN_RS11475 and MKAN_RS15350 and MKAN_RS07330 and MKAN_RS13245 and MKAN_RS27725 and MKAN_RS20150 and MKAN_RS05785 and MKAN_RS05610

239. isotetradecanoyl-lipoteichoic acid synthesis (n=24), linked, N-acetylglucosamine substituted, EC 2.7.8.-
   24 UDP-N-acetylglucosamine + Isotetradecanoyllipoteichoic acid (n=24), linked, unsubstituted <-> 24 UDP + Isotetradecanoyllipoteichoic acid (n=24), linked, N-acetyl-D-glucosamine  (cytosol)
   Genes: rfe

240. stearoyl-cardiolipin synthase
   2 Phosphatidylglycerol dioctadecanoyl -> Glycerol + Stearoylcardiolipin (B. subtilis)  (cytosol)

241. Adenosine 3',5'-bisphosphate 3'-phosphohydrolase, EC 3.1.3.7
   H2O + Adenosine 3-5-bisphosphate -> Phosphate + AMP  (cytosol)

242. 2-octaprenyl-6-methoxyphenol hydroxylase
   O2 + 2-Octaprenyl-6-methoxyphenol -> H2O + 2-Octaprenyl-6-methoxy-1,4-benzoquinone  (cytosol)

243. stearoyl-UDP-glucosyltransferase (monoglucosyl)
   UDP-glucose + 1,2-Diacyl-sn-glycerol dioctadecanoyl -> UDP + Monoglucosyl-1,2 distearoylglycerol  (cytosol)

244. stearoyl-UDP-glucosyltransferase (diglucosyl)
   UDP-glucose + Monoglucosyl-1,2 distearoylglycerol -> UDP + Diglucosyl-1,2 distearoylglycerol  (cytosol)

245. stearoyl-lipoteichoic acid synthesis (n=24), linked, unsubstituted, EC 2.7.8.12
   24 CDPglycerol + Diglucosyl-1,2 distearoylglycerol -> 24 CMP + 24 H+ + Stearoyllipoteichoic acid (n=24), linked, unsubstituted  (cytosol)

246. stearoyl-lipoteichoic acid synthesis (n=24), linked, N-acetylglucosamine substituted, EC 2.7.8.-
   24 UDP-N-acetylglucosamine + Stearoyllipoteichoic acid (n=24), linked, unsubstituted <-> 24 UDP + Stearoyllipoteichoic acid (n=24), linked, N-acetyl-D-glucosamine  (cytosol)
   Genes: rfe

247. stearoyl-lipoteichoic acid synthesis (n=24), linked, glucose substituted, EC 2.4.1.52
   24 UDP-glucose + Stearoyllipoteichoic acid (n=24), linked, unsubstituted <-> 24 UDP + Stearoyllipoteichoic acid (n=24), linked, glucose substituted  (cytosol)
   Genes: pimB

248. stearoyl-lipoteichoic acid synthesis (n=24), unlinked, D-alanine substituted
   24 ATP + 24 D-Alanine + Stearoyllipoteichoic acid (n=24), linked, unsubstituted -> 24 PPi + 24 AMP + 48 H+ + Stearoyllipoteichoic acid (n=24), linked, D-alanine substituted  (cytosol)

249. TECA4S
   H2O + 30 UDP-glucose + 30 UDP-N-acetyl-D-galactosamine -> 30 UDP + 30 H+ + 30 UMP + tcam  (cytosol)

250. CDP-glycerol:poly(glycerophosphate) glycerophosphotransferase, EC 2.7.8.12
   45 CDPglycerol + N-Acetyl-beta-D-mannosaminyl-1,4-N-acetyl-D- glucosaminyldiphosphoundecaprenol -> 45 CMP + 45 H+ + Prenol-45n teichoic acid  (cytosol)

251. Poly(glycerol-phosphate) alpha-glucosyltransferase, EC 2.4.1.52
   45 UDP-glucose + Prenol-45n teichoic acid <-> 45 UDP + Prenol-45n teichoic acid-glucose substituted  (cytosol)
   Genes: pimB

252. D-alanine-poly(phosphoribitol) ligase, EC 6.1.1.13
   45 ATP + 45 D-Alanine + Prenol-45n teichoic acid -> 45 PPi + 45 AMP + 90 H+ + Prenol-45n teichoic acid-alanine substituted  (cytosol)

253. S-Adenosyl-L-methionine hydrolase, EC 3.3.1.2
   H+ + 5-Methylthioadenosine + L-Homoserine -> H2O + S-Adenosyl-L-methionine  (cytosol)

254. Methyltransferase, EC 2.1.1.-
   S-Adenosyl-L-methionine + Tetrahydropteroyltri-L-glutamate -> S-Adenosyl-homocysteine + H+ + 5-Methyltetrahydropteroyltri-L-glutamate  (cytosol)
   Genes: metE

255. peptide-methionine:thioredoxin-disulfide S-oxidoreductase, EC 1.8.4.12
   H2O + trdox + Peptide-L-methionine <-> trdrd + Peptide-L-methionine (R)-S-oxide  (cytosol)
   Genes: msrB

256. hydrogen peroxide reductase (thioredoxin), EC 1.11.1.-
   H2O2 + trdrd -> 2 H2O + trdox  (cytosol)
   Genes: MKAN_RS00035 and MKAN_RS25925 and trxA and MKAN_RS04475